De Novo Triacylglycerol Biosynthesis TG(i-24:0/14:0/i-13:0) (SMP0111718, PW112761)

Organism: Bos taurus
Category: Metabolic
Propagated by homology from PW043460

Summary
A triglyceride (TG, triacylglycerol, TAG, or triacylglyceride) is an ester derived from glycerol and three fatty acids. Triglycerides are the main constituents of body fat in humans and other animals, as well as vegetable fat. They are also present in the blood to enable the bidirectional transference of adipose fat and blood glucose from the liver, and are a major component of human skin oils (Wikipedia). De novo biosynthesis of triglycerides is also known as the phosphatidic acid pathway, and it is mainly associated with the liver and adipose tissue. All membrane-localized enzymes are coloured dark green in the image. First, dihydroxyacetone phosphate (or glycerone phosphate) from glycolysis is used by the cytosolic enzyme glycerol-3-phosphate dehydrogenase [NAD(+)] to synthesize sn-glycerol 3-phosphate. Second, the mitochondrial outer membrane enzyme glycerol-3-phosphate acyltransferase esterifies an acyl-group to the sn-1 position of sn-glycerol 3-phosphate to form 1-acyl-sn-glycerol 3-phosphate (lysophosphatidic acid or LPA). The next three steps are localized to the endoplasmic reticulum membrane. The enzyme 1-acyl-sn-glycerol-3-phosphate acyltransferase converts LPA into phosphatidic acid (1,2-diacyl-sn-glycerol 3-phosphate) by esterifying an acyl-group to the sn-2 position of the glycerol backbone. Next, magnesium-dependent phosphatidate phosphatase catalyzes the conversion of phosphatidic acid into diacylglycerol. Last, the enzyme diacylglycerol O-acyltransferase synthesizes triacylglycerol from diacylglycerol and a fatty acyl-CoA.

Proteins
Glycerol-3-phosphate dehydrogenase [NAD(+)], cytoplasmic (GPD1, Q5EA88); Dihydroxyacetone phosphate acyltransferase (GNPAT, A4IF87); Lipin 1 (LPIN1, E1BPE8); Diacylglycerol O-acyltransferase 1 (DGAT1, Q8MK44); 1-acyl-sn-glycerol-3-phosphate acyltransferase alpha (AGPAT1, Q95JH2)

Metabolites
Coenzyme A; DG(i-24:0/14:0/0:0); Dihydroxyacetone phosphate; Glycerol 3-phosphate; Hydrogen Ion; Isotetracosanoyl-CoA; Isotridecanoyl-CoA; LPA(i-24:0/0:0); NAD; NADH; PA(i-24:0/14:0); Phosphate; TG(i-24:0/14:0/i-13:0); Tetradecanoyl-CoA; Water

Steps
1. NADH + Dihydroxyacetone phosphate + Hydrogen Ion => NAD + Glycerol 3-phosphate; catalysed by Glycerol-3-phosphate dehydrogenase [NAD(+)], cytoplasmic (GPD1)
2. Isotetracosanoyl-CoA + Glycerol 3-phosphate => Coenzyme A + LPA(i-24:0/0:0); catalysed by Dihydroxyacetone phosphate acyltransferase (GNPAT)
3. Transport: LPA(i-24:0/0:0) [Mitochondrial Outer Membrane] => LPA(i-24:0/0:0) [Endoplasmic Reticulum Membrane]
4. LPA(i-24:0/0:0) + Tetradecanoyl-CoA => Coenzyme A + PA(i-24:0/14:0); catalysed by 1-acyl-sn-glycerol-3-phosphate acyltransferase alpha (AGPAT1)
5. Water + PA(i-24:0/14:0) => Phosphate + DG(i-24:0/14:0/0:0); catalysed by Lipin 1 (LPIN1)
6. Isotridecanoyl-CoA + DG(i-24:0/14:0/0:0) => Coenzyme A + TG(i-24:0/14:0/i-13:0); catalysed by Diacylglycerol O-acyltransferase 1 (DGAT1)

Linked pathways
Glycolysis via Dihydroxyacetone phosphate

References
PMID 8944226